One subsystem of ModelinRefCondition_ctp_c (bgoli/cbmpy-dev), a genome-scale metabolic model of an organism or community that the file does not name: 7 reactions.
The model file names no subsystems; reactions are grouped by the subsystem or pathway that their identifiers have in BiGG, VMH, KEGG or MetaCyc, so a group may be only a fragment of its pathway.

- NADP+ + Isocitrate → CO2 + NADPH + 2-Oxoglutarate in the cytosol. isocitrate dehydrogenase (NADP), no gene assigned.
- 2-Oxoglutarate + H+ → CO2 + Succinic semialdehyde in the cytosol. 2 oxoglutarate decarboxylase (EC 4.1.1.71), no gene assigned.
- Succinate [cytosol] + FAD [cytosol] ⇌ FADH2 [extracellular space] + Fumarate [cytosol]. Succinate dehydrogenase (EC 1.3.5.1), no gene assigned.
- H2O + Fumarate ⇌ L-Malate in the cytosol. fumarase (EC 4.2.1.2), no gene assigned.
- NAD+ + L-Malate ⇌ H+ + NADH + Oxaloacetate in the cytosol. malate dehydrogenase (EC 1.1.1.299, 1.1.1.37), no gene assigned.
- H2O + Acetyl-CoA + Oxaloacetate → H+ + CoA + Citrate in the cytosol. citrate synthase (EC 2.3.3.1, 2.3.3.16, 2.3.3.3), no gene assigned.
- ATP + CoA + Succinate ⇌ ADP + Phosphate + Succinyl-CoA in the cytosol. succinyl-CoA synthetase (ADP-forming) (EC 6.2.1.5), no gene assigned.

Subsystem: Citric Acid Cycle